Pathway: Protein export - Brachyspira hyodysenteriae JR80
KEGG pathway bhyj03060
Organism: Brachyspira hyodysenteriae JR80 (Prokaryotes > Bacteria > Spirochaetota > Brachyspira)
Derived from the reference map by orthology, which does not show that the pathway is active here.
Only part of this genome's gene assignments is listed here.
Class: Genetic Information Processing > Folding, sorting and degradation

The protein export is the active transport of proteins from the cytoplasm to the exterior of the cell, or to the periplasmic compartment in Gram-negative bacteria. The sec dependent pathway is the general protein export system that transports newly synthesized proteins into or across the cell membrane. The translocation channel is formed from a conserved trimeric membrane protein complex, called the Sec61/SecY complex. The twin-arginine translocation (Tat) pathway is another protein transport system that transports folded proteins in bacteria, archaea, and chloroplasts. Many Tat systems comprise three functionally different membrane proteins, TatA, TatB, and TatC, but TatA and TatE seem to have overlapping functions, with TatA having by far the more important role.

Genes
  secA (JR80WH_000639): preprotein translocase subunit SecA [K03070; EC 7.4.2.8]
  secE (JR80WH_002130): preprotein translocase subunit SecE [K03073]
  secF (JR80WH_001149): preprotein translocase subunit SecF [K03074]
  secY (JR80WH_001961): preprotein translocase subunit SecY [K03076]
  lepB (JR80WH_000544): signal peptidase I [K03100; EC 3.4.21.89]
  lepB (JR80WH_000755): signal peptidase I [K03100; EC 3.4.21.89]
  lepB (JR80WH_002284): signal peptidase I [K03100; EC 3.4.21.89]
  lspA (JR80WH_001741): signal peptidase II [K03101; EC 3.4.23.36]
  ftsY (JR80WH_000570): fused signal recognition particle receptor [K03110]
  yajC (JR80WH_001147): preprotein translocase subunit YajC [K03210]
  yidC (JR80WH_001302): YidC/Oxa1 family membrane protein insertase [K03217]
